Pathway: Glyoxylate and dicarboxylate metabolism - Desulfitobacterium hafniense Y51
KEGG pathway dsy00630
Organism: Desulfitobacterium hafniense Y51 (Prokaryotes > Bacteria > Clostridia > Desulfitobacterium)
Genes are placed on KEGG's reference pathway by orthology. The organism may not use every step.
Class: Metabolism > Carbohydrate metabolism

[Reactions]
  Acetyl-CoA => Acetoacetyl-CoA. 2 Acetyl-CoA <=> CoA + Acetoacetyl-CoA (R00238, EC 2.3.1.9). Catalysed by acetyl-CoA C-acetyltransferase: DSY0632, DSY0639, DSY1567, DSY1710, DSY2402, DSY3302.
  (R)-Methylmalonyl-CoA <=> Succinyl-CoA (R00833, EC 5.4.99.2). Catalysed by methylmalonyl-CoA mutase, N-terminal domain: DSY1563; methylmalonyl-CoA mutase, C-terminal domain: DSY1564.
  2-Phosphoglycolate => Glycolate. 2-Phosphoglycolate + H2O <=> Glycolate + Orthophosphate (R01334, EC 3.1.3.18). Catalysed by phosphoglycolate phosphatase: DSY4241.
  Glycolate + Oxygen <=> Glyoxylate + Hydrogen peroxide (R00475, EC 1.1.3.15). Catalysed by glycolate dehydrogenase FAD-linked subunit: DSY3216, DSY3217, DSY3357; glycolate dehydrogenase iron-sulfur subunit: DSY3218, DSY3356.
  Hydrogen peroxide => Oxygen. 2 Hydrogen peroxide <=> Oxygen + 2 H2O (R00009, EC 1.11.1.6). Catalysed by catalase: DSY3709, DSY4294.
  Glyoxylate + L-Glutamate => 2-Oxoglutarate + Glycine. Glycine + 2-Oxoglutarate <=> Glyoxylate + L-Glutamate (R00372, EC 2.6.1.-). Catalysed by 2-aminoadipate transaminase: DSY2117.
  Glyoxylate => Glycine. L-Alanine + Glyoxylate <=> Pyruvate + Glycine (R00369, EC 2.6.1.-). Catalysed by 2-aminoadipate transaminase: DSY2117.
  Glycine => L-Serine. 5,10-Methylenetetrahydrofolate + Glycine + H2O <=> Tetrahydrofolate + L-Serine (R00945, EC 2.1.2.1). Catalysed by glycine hydroxymethyltransferase: DSY4927.
  Hydroxypyruvate => D-Glycerate. D-Glycerate + NAD+ <=> Hydroxypyruvate + NADH + H+ (R01388, EC 1.1.1.26, 1.1.1.29, 1.1.1.81). Catalysed by glyoxylate reductase: DSY1673; glycerate dehydrogenase: DSY0996; glyoxylate/hydroxypyruvate/2-ketogluconate reductase: DSY3442.
  Hydroxypyruvate => D-Glycerate. D-Glycerate + NADP+ <=> Hydroxypyruvate + NADPH + H+ (R01392, EC 1.1.1.79, 1.1.1.81). Catalysed by glyoxylate/hydroxypyruvate/2-ketogluconate reductase: DSY3442.
  Glycine => Ammonia. Glycine + Tetrahydrofolate + NAD+ <=> 5,10-Methylenetetrahydrofolate + Ammonia + CO2 + NADH + H+ (R01221, EC 1.4.1.27). Catalysed by glycine cleavage system P protein (glycine dehydrogenase) subunit 1: DSY2878; glycine cleavage system P protein (glycine dehydrogenase) subunit 2: DSY2877; dihydrolipoyl dehydrogenase: DSY2918, DSY4139, DSY4281; glycine cleavage system T protein (aminomethyltransferase): DSY2880; glycine cleavage system H protein: DSY2879, DSY4137, DSY4282.
  Acetyl-CoA + Oxaloacetate <=> Citrate. Citrate + CoA <=> Acetyl-CoA + H2O + Oxaloacetate (R00351, EC 2.3.3.5). Catalysed by 2-methylcitrate synthase: DSY4425.
  (S)-Malate <=> Oxaloacetate. (S)-Malate + NAD+ <=> Oxaloacetate + NADH + H+ (R00342, EC 1.1.1.37). Catalysed by malate dehydrogenase: DSY3584.
  L-Glutamate => L-threo-3-Methylaspartate. L-threo-3-Methylaspartate <=> L-Glutamate (R00262, EC 5.4.99.1). Catalysed by methylaspartate mutase sigma subunit: DSY3236; methylaspartate mutase epsilon subunit: DSY3234.
  L-threo-3-Methylaspartate => Mesaconate. L-threo-3-Methylaspartate <=> Mesaconate + Ammonia (R03696, EC 4.3.1.2). Catalysed by methylaspartate ammonia-lyase: DSY3233.
  Formate <=> CO2. Formate + NAD+ <=> H+ + CO2 + NADH (R00519, EC 1.17.1.9). Catalysed by formate dehydrogenase major subunit: fdnG (DSY3101); formate dehydrogenase iron-sulfur subunit: fdnH (DSY3100), DSY4711; formate dehydrogenase subunit gamma: fdoI (DSY3099).
  Glycolate <=> Glyoxylate. Glycolate + NADP+ <=> Glyoxylate + NADPH + H+ (R00465, EC 1.1.1.79). Catalysed by glyoxylate/hydroxypyruvate/2-ketogluconate reductase: DSY3442.
  Glycolate => Glyoxylate. Glycolate + Acceptor <=> Glyoxylate + Reduced acceptor (R00476, EC 1.1.99.14). Catalysed by glycolate dehydrogenase FAD-linked subunit: DSY3216, DSY3217, DSY3357; glycolate dehydrogenase iron-sulfur subunit: DSY3218, DSY3356.
  Glycolate <=> Glyoxylate. Glycolate + NAD+ <=> Glyoxylate + NADH + H+ (R00717, EC 1.1.1.26, 1.1.1.29). Catalysed by glyoxylate reductase: DSY1673; glycerate dehydrogenase: DSY0996.
  L-Glutamate => L-Glutamine. ATP + L-Glutamate + Ammonia <=> ADP + Orthophosphate + L-Glutamine (R00253, EC 6.3.1.2). Catalysed by glutamine synthetase: DSY4039, DSY4328, DSY4406.
  Hydroxypyruvate <=> 2-Hydroxy-3-oxopropanoate (R01394, EC 5.3.1.22). Catalysed by hydroxypyruvate isomerase: DSY4167.
  D-Glycerate <=> 2-Hydroxy-3-oxopropanoate. D-Glycerate + NAD+ <=> 2-Hydroxy-3-oxopropanoate + NADH + H+ (R01745, EC 1.1.1.60). Catalysed by 2-hydroxy-3-oxopropionate reductase: DSY4169.
  D-Glycerate <=> 2-Hydroxy-3-oxopropanoate. D-Glycerate + NADP+ <=> 2-Hydroxy-3-oxopropanoate + NADPH + H+ (R01747, EC 1.1.1.60). Catalysed by 2-hydroxy-3-oxopropionate reductase: DSY4169.
  D-Glycerate => 2-Phospho-D-glycerate. D-Glycerate + ATP <=> 2-Phospho-D-glycerate + ADP (R08572, EC 2.7.1.165). Catalysed by glycerate 2-kinase: DSY2120.
  Acetate => Acetyl-CoA. ATP + Acetate + CoA <=> AMP + Diphosphate + Acetyl-CoA (R00235, EC 6.2.1.1). Catalysed by acetyl-CoA synthetase: DSY0515.

[Modules complete in this genome]
  Glycine cleavage system (M00621)
